Retinol metabolism in Lactiplantibacillus plantarum
Subsystem of Lactobacillus plantarum strain RI-422 (Tjmoutinho/Lactobacillus), a genome-scale metabolic model of Lactiplantibacillus plantarum. It holds 4 reactions and 6 genes.
The model file names no subsystems; reactions are grouped by the subsystem or pathway that their identifiers have in BiGG, VMH, KEGG or MetaCyc, so a group may be only a fragment of its pathway.

- Palmitoyl-CoA + Retinol ⇌ CoA + Retinol palmitate in the cytosol. Palmitoyl-CoA:retinol O-acyltransferase (EC 2.3.1.76), encoded by 1590_._365_._peg_._3064.
- Retinol + Acyl-CoA ⇌ CoA + H+ + Retinyl ester in the cytosol. Acyl-CoA:retinol O-acyltransferase (EC 2.3.1.76), encoded by 1590_._365_._peg_._3064.
- NAD + Retinol ⇌ NADH + H+ + Retinal in the cytosol. Retinol:NAD+ oxidoreductase (EC 1.1.1.1, 1.1.1.105), encoded by 1590_._365_._peg_._1545 or 1590_._365_._peg_._2382 or 1590_._365_._peg_._2906 or 1590_._365_._peg_._611 or 1590_._365_._peg_._870.
- Palmitoyl-CoA + 11-cis-Retinol ⇌ CoA + 11-cis-Retinyl palmitate in the cytosol. Palmitoyl-CoA:retinol O-acyltransferase (EC 2.3.1.76), encoded by 1590_._365_._peg_._3064.

Genes: 1590_._365_._peg_._3064, 1590_._365_._peg_._1545, 1590_._365_._peg_._2382, 1590_._365_._peg_._2906, 1590_._365_._peg_._611, 1590_._365_._peg_._870